Path2Models BMID000000141560: Penicillin and cephalosporin biosynthesis
Organism: Bacillus anthracis (strain CDC 684 / NRRL 3495)
2 reactions and 3 genes.
The model assigns no subsystems; reactions are grouped by the KEGG pathway of their KEGG reaction, so a group may be only a fragment of its pathway. Arrows are two-way because the pipeline did not curate directions.

- H2O + penicillin <-> 6-aminopenicillanic acid zwitterion + fatty acid anion in the intracellular. Penicillin amidohydrolase (EC 3.5.1.11), encoded by BAMEG_1295. KEGG R02170.
- H2O + penicillin <-> penicilloic acid in the intracellular. Penicillin hydrolase (EC 3.5.2.6), encoded by BAMEG_1128 or BAMEG_2095. KEGG R06363.